One subsystem of AGORA2 Acinetobacter calcoaceticus TG19585, a genome-scale metabolic model of Acinetobacter calcoaceticus TG19585, version 2.01: 4 reactions and 9 genes.

reaction | equation | compartment | EC | gene rule | PMID
2-dehydro-3-deoxy-6-phosphogalactonate aldolase | 2-Dehydro-3-deoxy-D-galactonate 6-phosphate <=> Glyceraldehyde 3-phosphate + Pyruvate | cytosol | 4.1.2.21 | B789_RS0103935 or WP_004643300.1 | -
UTP-Glucose-1-Phosphate Uridylyltransferase | D-Glucose 1-phosphate + H+ + UTP <=> Diphosphate + UDPglucose | cytosol | 2.7.7.9 | B789_RS0113545 or galU | -
UDPglucose 4-Epimerase | UDPglucose <=> UDP-D-galactose(2-) | cytosol | 5.1.3.2 | B789_RS0113530 or WP_017389240.1 or B789_RS0104785 or WP_017388212.1 | -
1,4-Lactone hydroxyacylhydrolase | 1,4-Lactone + H2O <=> 4-Hydroxyacid + H+ | cytosol | - | pth | -

Subsystem: Galactose metabolism